One subsystem of Path2Models BMID000000142036, a genome-scale metabolic model of Danio rerio: 39 reactions and 45 genes.
The model assigns no subsystems; reactions are grouped by the KEGG pathway of their KEGG reaction, so a group may be only a fragment of its pathway. Arrows are two-way because the pipeline did not curate directions.

1. S-Adenosyl-L-methionine:guanidinoacetate N-methyltransferase, EC 2.1.1.2
   H(+) + S-adenosyl-L-homocysteine + creatine zwitterion <=> S-adenosyl-L-methionine + guanidinoacetic acid zwitterion  (intracellular)
   Genes: gamt

2. S-Adenosyl-L-methionine:glycine N-methyltransferase, EC 2.1.1.156, 2.1.1.162, 2.1.1.20
   H(+) + S-adenosyl-L-homocysteine + sarcosine <=> S-adenosyl-L-methionine + glycine  (intracellular)
   Genes: gnmt

3. L-Serine:glyoxylate aminotransferase, EC 2.6.1.45
   L-serine + glyoxylate <=> glycine + 3-hydroxypyruvate  (intracellular)
   Genes: agxta or agxtb

4. L-Allothreonine acetaldehyde-lyase, EC 4.1.2.48, 4.1.2.49, 4.1.2.5
   glycine + acetaldehyde <=> L-allothreonine zwitterion  (intracellular)
   Genes: tha1

5. L-Arginine:glycine amidinotransferase, EC 2.1.4.1
   L-ornithinium(1+) + guanidinoacetic acid zwitterion <=> glycine + L-argininium(1+)  (intracellular)
   Genes: gatm

6. sarcosine:oxygen oxidoreductase (demethylating), EC 1.5.3.1
   H2O + sarcosine + dioxygen <=> hydrogen peroxide + glycine + formaldehyde  (intracellular)
   Genes: pipox or sardh

7. N,N-dimethylglycine:electron-transfer flavoprotein oxidoreductase (demethylating), EC 1.5.8.4
   H2O + Electron-transferring flavoprotein + N,N-dimethylglycine zwitterion <=> a reduced electron-transfer flavoprotein + sarcosine + formaldehyde  (intracellular)
   Genes: dmgdh

8. sarcosine:electron-transfer flavoprotein oxidoreductase (demethylating), EC 1.5.8.3
   H2O + Electron-transferring flavoprotein + sarcosine <=> a reduced electron-transfer flavoprotein + glycine + formaldehyde  (intracellular)
   Genes: sardh or pipox

9. 5,10-Methylenetetrahydrofolate:glycine hydroxymethyltransferase, EC 2.1.2.1
   (6R)-5,10-methylenetetrahydrofolate + H2O + glycine <=> L-serine + (6S)-5,6,7,8-tetrahydrofolate  (intracellular)
   Genes: shmt2 or shmt1 or amt

10. L-Serine:pyruvate aminotransferase, EC 2.6.1.51
   pyruvate + L-serine <=> L-alanine zwitterion + 3-hydroxypyruvate  (intracellular)
   Genes: agxta or agxtb

11. D-Glycerate:NAD+ 2-oxidoreductase, EC 1.1.1.26, 1.1.1.29, 1.1.1.79, 1.1.1.81
   H(+) + NADH(2-) + 3-hydroxypyruvate <=> D-glycerate + NAD(+)  (intracellular)
   Genes: grhprb or grhpra

12. ATP:(R)-glycerate 3-phosphotransferase, EC 2.7.1.31
   H(+) + 3-phospho-D-glycerate + ADP <=> D-glycerate + ATP  (intracellular)
   Genes: glyctk

13. D-Glycerate:NADP+ 2-oxidoreductase, EC 1.1.1.79, 1.1.1.81, 1.1.1.92
   H(+) + 3-hydroxypyruvate + NADPH <=> D-glycerate + NADP(+)  (intracellular)
   Genes: grhprb or grhpra

14. p-Cumic alcohol:NADP+ oxidoreductase, EC 1.2.1.8
   H2O + betaine aldehyde + NADP(+) <=> 2 H(+) + betaine + NADPH  (intracellular)
   Genes: aldh7a1

15. p-cumic alcohol:NAD+ oxidoreductase, EC 1.2.1.3, 1.2.1.8
   H2O + betaine aldehyde + NAD(+) <=> 2 H(+) + NADH(2-) + betaine  (intracellular)
   Genes: aldh7a1

16. Trimethylaminoacetate:L-homosysteine S-methyltransferase, EC 2.1.1.5
   homocysteine zwitterion + betaine <=> N,N-dimethylglycine zwitterion + L-methionine zwitterion  (intracellular)
   Genes: bhmt or zgc:172121 or mtr

17. 3-Phospho-D-glycerate:NAD+ 2-oxidoreductase, EC 1.1.1.95
   H(+) + NADH(2-) + 3-phospho-hydroxypyruvate <=> 3-phospho-D-glycerate + NAD(+)  (intracellular)
   Genes: phgdh

18. 2-Phospho-D-glycerate 2,3-phosphomutase, EC 5.4.2.1, 5.4.2.4
   3-phospho-D-glycerate <=> 2-phospho-D-glycerate  (intracellular)
   Genes: pgam1a or pgam1b or bpgm or pgam2

19. L-threonine:NAD+ oxidoreductase, EC 1.1.1.103
   2 H(+) + NADH(2-) + L-2-amino-3-oxobutanoate <=> L-threonine zwitterion + NAD(+)  (intracellular)
   Genes: tdh

20. dihydrolipoylprotein:NAD+ oxidoreductase, EC 1.8.1.4
   H(+) + NADH(2-) + lipoylprotein <=> dihydrolipoylprotein + NAD(+)  (intracellular)
   Genes: dld

21. S-aminomethyldihydrolipoylprotein:(6S)-tetrahydrofolate aminomethyltransferase (ammonia-forming), EC 2.1.2.10
   NH4(+) + dihydrolipoylprotein + (6R)-5,10-methylenetetrahydrofolate <=> (6S)-5,6,7,8-tetrahydrofolate + S(8)-aminomethyldihydrolipoylprotein  (intracellular)
   Genes: amt or shmt2 or shmt1

22. glycine:lipoylprotein oxidoreductase (decarboxylating and acceptor-aminomethylating), EC 1.4.4.2
   CO(2) + S(8)-aminomethyldihydrolipoylprotein <=> glycine + lipoylprotein  (intracellular)
   Genes: gldc

23. L-threonine acetaldehyde-lyase (glycine-forming), EC 4.1.2.48, 4.1.2.5
   glycine + acetaldehyde <=> L-threonine zwitterion  (intracellular)
   Genes: tha1

24. L-threonine ammonia-lyase (2-oxobutanoate-forming), EC 4.3.1.19
   NH4(+) + 2-oxobutanoate <=> L-threonine zwitterion  (intracellular)
   Genes: LOC100331665

25. glycine:oxygen oxidoreductase (deaminating), EC 1.4.3.19, 1.4.3.3
   H2O + glycine + dioxygen <=> NH4(+) + hydrogen peroxide + glyoxylate  (intracellular)
   Genes: dao.3 or dao.2 or ddo or dao.1 or agxta or agxt2 or agxtb

26. Glycine:2-oxoglutarate aminotransferase, EC 2.6.1.4, 2.6.1.44
   2-oxoglutarate + glycine <=> glyoxylate + L-glutamate  (intracellular)
   Genes: agxta or agxt2 or agxtb or dao.3 or dao.2 or ddo or dao.1

27. 3-Phosphoserine:2-oxoglutarate aminotransferase, EC 2.6.1.52
   2-oxoglutarate + O-phospho-L-serine <=> 3-phospho-hydroxypyruvate + L-glutamate  (intracellular)
   Genes: psat1

28. Glycine:ferricytochrome-c oxidoreductase (deaminating), EC 1.4.2.1
   H2O + 2 ferricytochrome c + glycine <=> 2 H(+) + NH4(+) + 2 ferrocytochrome c + glyoxylate  (intracellular)
   Genes: dao.3 or dao.2 or agxta or ddo or dao.1 or agxt2 or agxtb

29. L-cystathionine cysteine-lyase (deaminating; 2-oxobutanoate-forming), EC 4.4.1.1
   H2O + L-cystathionine dizwitterion <=> NH4(+) + 2-oxobutanoate + L-cysteine zwitterion  (intracellular)
   Genes: cth

30. L-serine hydro-lyase (adding hydrogen sulfide, L-cysteine-forming), EC 4.2.1.22, 4.4.1.1
   H2O + L-cysteine zwitterion <=> H(+) + L-serine + hydrogen sulfide  (intracellular)
   Genes: cbsb or cbsa

31. L-serine hydro-lyase (adding homocysteine; L-cystathionine-forming), EC 4.2.1.22
   H2O + L-cystathionine dizwitterion <=> homocysteine zwitterion + L-serine  (intracellular)
   Genes: cbsb or cbsa

32. O-phospho-L-serine phosphohydrolase, EC 3.1.3.2, 3.1.3.26, 3.1.3.3, 3.1.3.8
   H2O + O-phospho-L-serine <=> L-serine + phosphate  (intracellular)
   Genes: psph

33. L-serine ammonia-lyase, EC 4.2.1.13, 4.3.1.15, 4.3.1.17, 4.3.1.19
   NH4(+) + pyruvate <=> L-serine  (intracellular)
   Genes: LOC100331665

34. aminoacetone:oxygen oxidoreductase(deaminating), EC 1.4.3.21, 1.4.3.4
   NH4(+) + hydrogen peroxide + methylglyoxal <=> ammonioacetone + H2O + dioxygen  (intracellular)
   Genes: maoa or si:ch211-127i16.2 or aoc2

35. Acetyl-CoA:glycine C-acetyltransferase, EC 2.3.1.29, 2.3.1.37
   H(+) + CoA + L-2-amino-3-oxobutanoate <=> acetyl-CoA(4-) + glycine  (intracellular)
   Genes: gcat

36. succinyl-CoA:glycine C-succinyltransferase (decarboxylating), EC 2.3.1.37
   H(+) + glycine + succinyl-CoA(5-) <=> CoA + CO(2) + 5-aminolevulinate  (intracellular)
   Genes: alas2 or alas1

37. R08557, EC 1.1.1.-, 1.1.1.1, 1.1.99.1
   H(+) + NADH(2-) + betaine aldehyde <=> NAD(+) + choline  (intracellular)
   Genes: chdh

38. choline:acceptor 1-oxidoreductase, EC 1.1.99.1
   choline + an oxidized electron acceptor <=> AH2 + betaine aldehyde  (intracellular)
   Genes: chdh

39. R08558, EC 1.1.1.-, 1.1.1.1
   H(+) + betaine aldehyde + NADPH <=> NADP(+) + choline  (intracellular)
   Genes: chdh

Subsystem: Glycine, serine and threonine metabolism